Limonene and pinene degradation in Oceanobacillus iheyensis (strain DSM 14371 / JCM 11309 / KCTC 3954 / HTE831)
Subsystem of Path2Models BMID000000140935, a genome-scale metabolic model of Oceanobacillus iheyensis (strain DSM 14371 / JCM 11309 / KCTC 3954 / HTE831). It holds 2 reactions and 8 genes.
The model assigns no subsystems; reactions are grouped by the KEGG pathway of their KEGG reaction, so a group may be only a fragment of its pathway. Arrows are two-way because the pipeline did not curate directions.

reaction | equation | compartment | EC | gene rule | PMID
Aldehyde:NAD+ oxidoreductase | H2O + perillyl aldehyde + NAD(+) ⇌ 2 H(+) + NADH(2-) + perillate | intracellular | 1.2.1.3 | OB0222 or OB0484 or OB0861 or OB1857 or OB2534 or OB2707 or OB2840 | -
cis-2-Methyl-5-isopropylhexa-2,5-dienal dehydrogenase | H2O + (2Z)-5-isopropyl-2-methylhexa-2,5-dienal + NAD(+) ⇌ H(+) + H(+) + NADH(2-) + cis-2-Methyl-5-isopropylhexa-2,5-dienoic acid | intracellular | 1.2.1.- | OB3239 | -